One subsystem of 45979.5 (emmamglass/ProbioticsAndWomensHealth), a genome-scale metabolic model of Nocardia pseudobrasiliensis: 44 reactions and 91 genes.
The model file names no subsystems; reactions are grouped by the subsystem or pathway that their identifiers have in BiGG, VMH, KEGG or MetaCyc, so a group may be only a fragment of its pathway.
Identifiers like sgd:ELQ87_05435 are KEGG genes, often of other species, which seem to stand in for this genome's matching genes.

1. cis-4-Hydroxy-D-proline:oxygen oxidoreductase (deaminating), EC 1.4.3.3
   cis-4-Hydroxy-D-proline + O2 => 1-Pyrroline-4-hydroxy-2-carboxylate + H2O2 + H+  (cytosol)
   Genes: sgd:ELQ87_05435 or sacg:FDZ84_16685

2. 4-Guanidinobutanamide amidohydrolase, EC 3.5.1.4
   4-Guanidinobutanamide + H2O => 4-Guanidinobutanoate + NH3  (cytosol)
   Genes: ntp:CRH09_10935 or aori:SD37_31780 or vei:Veis_0353 or ntp:CRH09_02835 or nbr:O3I_019410 or nah:F5544_23180 or lagg:B0E33_10030

3. ARGDC, EC 4.1.1.19
   L-Arginine + H+ <=> Agmatine + CO2  (cytosol)
   Genes: nod:FOH10_13985 or amd:AMED_7450

4. Agmatinase, EC 3.5.3.11
   H2O + Agmatine => Urea + Putrescine  (cytosol)
   Genes: nbr:O3I_018975

5. Urea:carbon-dioxide ligase (ADP-forming), EC 6.3.4.6
   ATP + Urea + H2CO3 <=> ADP + Phosphate + H+ + Allophanate  (cytosol)
   Genes: nno:NONO_c11910

6. Urea-1-carboxylate amidohydrolase, EC 3.5.1.54
   Allophanate + H2O + 3 H+ => 2 CO2 + 2 NH3  (cytosol)
   Genes: acb:A1S_1269 or kox:KOX_20290 or nfr:ERS450000_01879 or ndp:E2C04_14660

7. Acetyl-Coa:Putrescine N-Acetyltransferase, EC 2.3.1.57
   Putrescine + Acetyl-CoA => N-Acetylputrescine + CoA + H+  (cytosol)
   Genes: mts:MTES_0688 or hme:HFX_1972 or osi:DLJ48_06215 or slau:SLA_3442 or bok:DM82_3276 or marm:YQ22_00030 or noz:DMB37_34170 or llp:GH975_05730 or halj:G9465_20700

8. N-Acetylputrescine:oxygen, EC 1.4.3.4
   N-Acetylputrescine + H2O + O2 => N4-Acetylaminobutanal + NH3 + H2O2  (cytosol)
   Genes: nbr:O3I_022645 or ntp:CRH09_31970 or noz:DMB37_35965

9. N4-Acetylaminobutanal:NAD+ oxidoreductase, EC 1.2.1.3
   H2O + NAD + N4-Acetylaminobutanal <=> 4-Acetamidobutanoate + NADH + 2 H+  (cytosol)
   Genes: nod:FOH10_29825 or cgd:CR3_4330 or ntp:CRH09_06500 or sge:DWG14_07851 or asoc:CB4_03347 or nah:F5544_44145

10. putrescine:2-oxoglutarate aminotransferase, EC 2.6.1.29, 2.6.1.82
   2-Oxoglutarate + Putrescine <=> 4-Aminobutanal + L-Glutamate  (cytosol)
   Genes: srw:TUE45_02122

11. Amino-Acid N-Acetyltransferase, EC 2.3.1.1
   Acetyl-CoA + L-Glutamate => CoA + N-Acetyl-L-glutamate + H+  (cytosol)
   Genes: noa:BKM31_58220 or ami:Amir_0769 or mpg:Theba_1879 or paef:R50345_10540 or swo:Swol_2174 or celz:E5225_12325 or nsl:BOX37_20910 or gka:GK3284 or phr:C6569_20970 or rpod:E0E05_07120 or gba:J421_1041 or ntp:CRH09_13620 or gtm:GT3921_02370 or rin:ACS15_3437 or rsb:RS694_14010 or ntp:CRH09_37605 or ntp:CRH09_25345

12. ACETYLGLUTKIN-RXN, EC 2.7.2.8
   ATP + N-Acetyl-L-glutamate <=> ADP + n-acetylglutamyl-phosphate  (cytosol)
   Genes: nno:NONO_c25410

13. N-Acetyl-G-Glutamyl-Phosphate Reductase, Irreversible, Mitochondrial, EC 1.2.1.38
   n-acetylglutamyl-phosphate + NADPH + H+ <=> 2-Acetamido-5-oxopentanoate + NADP + Phosphate  (cytosol)
   Genes: ntp:CRH09_13615

14. 2-N-acetyl-L-ornithine:2-oxoglutarate 5-aminotransferase, EC 2.6.1.11
   N-Acetylornithine + 2-Oxoglutarate <=> L-Glutamate + 2-Acetamido-5-oxopentanoate  (cytosol)
   Genes: ntp:CRH09_13630

15. ATP-L-glutamate 5-phosphotransferase, EC 2.7.2.11
   ATP + L-Glutamate <=> ADP + L-Glutamyl 5-phosphate  (cytosol)
   Genes: ntp:CRH09_10110

16. Glutamate-5-Semialdehyde Dehydrogenase, Glyoxysome, EC 1.2.1.41
   L-Glutamyl 5-phosphate + NADPH + H+ => L-Glutamate5-semialdehyde + NADP + Phosphate  (cytosol)
   Genes: nod:FOH10_22520

17. L-Glutamate 5-semialdehyde:NAD+ oxidoreductase, EC 1.2.1.88, 1.5.1.12
   H2O + NAD + L-Glutamate5-semialdehyde <=> NADH + L-Glutamate + 2 H+  (cytosol)
   Genes: ntp:CRH09_12740 or ntp:CRH09_33470 or tim:GMBLW1_00390 or sfu:Sfum_0833

18. 2-N-acetyl-L-ornithine:L-glutamate N-acetyltransferase, EC 2.3.1.35
   L-Glutamate + N-Acetylornithine <=> Ornithine + N-Acetyl-L-glutamate  (cytosol)
   Genes: ntp:CRH09_13620

19. Carbamoyl-phosphate:L-ornithine carbamoyltransferase, EC 2.1.3.3
   Ornithine + Carbamoylphosphate => Phosphate + H+ + Citrulline  (cytosol)
   Genes: ntp:CRH09_13635 or rgn:RGna_12855 or stq:Spith_0607

20. N-(omega)-Hydroxyarginine,NADPH:oxygen oxidoreductase(nitric-oxide-forming), EC 1.14.13.165, 1.14.13.39
   2 N-(omega)-Hydroxyarginine + NADPH + 2 O2 <=> 2 H2O + NADP + H+ + 2 Citrulline + 2 NO  (cytosol)
   Genes: nos:Nos7107_3818

21. L-Ornithine Ammonia-Lyase (Cyclizing; L-Proline-Forming), EC 4.3.1.12
   Ornithine => L-Proline + NH3  (cytosol)
   Genes: car:cauri_1343 or strm:M444_14900 or nfa:NFA_48620

22. 1-pyrroline-5-carboxylate reductase, EC 1.5.1.2
   L-Proline + NADP <=> 1-Pyrroline-5-carboxylate + NADPH + 2 H+  (cytosol)
   Genes: nno:NONO_c70380

23. 1-pyrroline-5-carboxylate reductase, EC 1.5.1.2
   NAD + L-Proline <=> NADH + 2 H+ + 1-Pyrroline-5-carboxylate  (cytosol)
   Genes: nno:NONO_c70380

24. Proline Racemase, EC 5.1.1.4
   L-Proline => D-Proline  (cytosol)
   Genes: noz:DMB37_12045 or hdi:HDIA_0807

25. D-Proline:oxygen oxidoreductase (deaminating), EC 1.4.3.3
   D-Proline + O2 => 1-Pyrroline-2-carboxylate + H2O2  (cytosol)
   Genes: sgd:ELQ87_05435 or sacg:FDZ84_16685

26. 5-Aminopentanoate:lipoate oxidoreductase (cyclizing), EC 1.21.4.1
   (R)-Lipoic acid + 5-Aminopentanoate <=> Dihydrolipoate + D-Proline  (cytosol)
   Genes: mdu:MDUV_00200 or nod:FOH10_29370 or noz:DMB37_05075

27. L-Ornithine:2-oxo-acid aminotransferase, EC 2.6.1.13
   2-Oxoglutarate + Ornithine <=> L-Glutamate + L-Glutamate5-semialdehyde  (cytosol)
   Genes: pei:H9L10_11015 or gru:GCWB2_08140

28. L-erythro-4-Hydroxyglutamate:2-oxoglutarate aminotransferase, EC 2.6.1.1, 2.6.1.23
   (2S,4R)-2-amino-4-hydroxypentanedioate + 2-Oxoglutarate <=> (2R)-2-hydroxy-4-oxopentanedioate + L-Glutamate  (cytosol)
   Genes: thep:DYI95_001560

29. Ornithine Decarboxylase, EC 4.1.1.17
   Ornithine + H+ => CO2 + Putrescine  (cytosol)
   Genes: ntp:CRH09_24725

30. putrescine:pyruvate aminotransferase, EC 2.6.1.-, 2.6.1.113, 2.6.1.29
   Pyruvate + Putrescine <=> L-Alanine + 4-Aminobutanal  (cytosol)
   Genes: pses:PSCI_2044 or ntp:CRH09_24800

31. 4-Aminobutyraldehyde:NAD+ oxidoreductase, EC 1.2.1.3
   H2O + NADP + 4-Aminobutanal <=> NADPH + 2 H+ + GABA  (cytosol)
   Genes: nod:FOH10_29825 or cgd:CR3_4330 or ntp:CRH09_06500 or sge:DWG14_07851 or asoc:CB4_03347 or nah:F5544_44145

32. 1-pyrroline dehydrogenase, EC 1.2.1.-, 1.2.1.19, 1.2.1.3
   H2O + NAD + 4-Aminobutanal <=> NADH + 2 H+ + GABA  (cytosol)
   Genes: nod:FOH10_29825 or cgd:CR3_4330 or ntp:CRH09_06500 or sge:DWG14_07851 or asoc:CB4_03347 or nah:F5544_44145

33. AGMATINE-DEIMINASE-RXN, EC 3.5.3.12
   H2O + Agmatine => N-Carbamoylputrescine + NH3  (cytosol)
   Genes: ntp:CRH09_00695 or nah:F5544_12150

34. ARGININE-DEIMINASE-RXN, EC 3.5.3.6
   H2O + L-Arginine => Citrulline + NH3  (cytosol)
   Genes: ntp:CRH09_34830

35. rxn05124, EC 1.4.3.-, 1.4.3.M3
   gamma-L-Glutamylputrescine + H2O + O2 => gamma-glutamyl-gamma-butyraldehyde + NH3 + H2O2  (cytosol)
   Genes: btt:HD73_0482 or srw:TUE45_02126

36. HPROa, EC 1.5.1.2
   trans-4-Hydroxy-L-proline + NAD <=> 3-Hydroxy-L-1-pyrroline-5-carboxylate + NADH + 2 H+  (cytosol)
   Genes: nno:NONO_c70380

37. L-hydroxyproline dehydrogenase (NADP), EC 1.5.1.2
   NADP + trans-4-Hydroxy-L-proline <=> NADPH + 2 H+ + 3-Hydroxy-L-1-pyrroline-5-carboxylate  (cytosol)
   Genes: nno:NONO_c70380

38. L-erythro-4-Hydroxyglutamate:NAD+ oxidoreductase, EC 1.5.1.12, 1.5.99.8
   4-Hydroxy-L-glutamate + NADH + 2 H+ <=> L-4-Hydroxyglutamatesemialdehyde + H2O + NAD  (cytosol)
   Genes: ntp:CRH09_12740 or ntp:CRH09_33470 or tim:GMBLW1_00390 or sfu:Sfum_0833

39. Creatinine amidohydrolase, EC 3.5.2.10
   Creatinine + H2O <=> Creatine  (cytosol)
   Genes: mtua:CSH63_21370

40. Creatinine iminohydrolase, EC 3.5.4.1, 3.5.4.21
   H2O + H+ + Creatinine <=> N-Methylhydantoin + NH3  (cytosol)
   Genes: sfa:Sfla_2548 or ntp:CRH09_26080

41. N-Methylimidazolidine-2,4-dione amidohydrolase (ATP-hydrolysing), EC 3.5.2.14
   2 H2O + ATP + N-Methylhydantoin => N-Carbamoylsarcosine + ADP + Phosphate + 2 H+  (cytosol)
   Genes: metm:MSMTP_1503

42. L-Arginine,NADPH:oxygen oxidoreductase (nitric-oxide-forming), EC 1.14.13.39
   3 NADPH + 4 O2 + 2 L-Arginine + H+ => 4 H2O + 3 NADP + 2 Citrulline + 2 NO  (cytosol)
   Genes: nos:Nos7107_3818

43. L-Arginine,Nadph:Oxygen Oxidoreductase (N-(Omega)-Hydroxyarginine-Forming), EC 1.14.13.39
   NADPH + O2 + L-Arginine + H+ => H2O + NADP + N-(omega)-Hydroxyarginine  (cytosol)
   Genes: nos:Nos7107_3818

44. 1-Pyrroline-4-hydroxy-2-carboxylate aminohydrolase (decyclizing), EC 3.5.4.22
   NH3 + 2,5-Dioxopentanoate => 1-Pyrroline-4-hydroxy-2-carboxylate + H2O + H+  (cytosol)
   Genes: noz:DMB37_12020

Subsystem: Arginine and proline metabolism